Path2Models BMID000000140350: Terpenoid backbone biosynthesis
Organism: Clavibacter michiganensis subsp. michiganensis (strain NCPPB 382)
17 reactions and 12 genes.
The model assigns no subsystems; reactions are grouped by the KEGG pathway of their KEGG reaction, so a group may be only a fragment of its pathway. Arrows are two-way because the pipeline did not curate directions.

1. 1-Deoxy-D-xylulose-5-phosphate pyruvate-lyase (carboxylating) (MNXR1819_i), EC 2.2.1.7
   H(+) + pyruvate + D-glyceraldehyde 3-phosphate ⇌ CO(2) + 1-deoxy-D-xylulose 5-phosphate(2-)  (intracellular)
   Genes: CMM_1660
   KEGG R05636

2. 1-Deoxy-D-xylulose-5-phosphate isomeroreductase (MNXR1818_i), EC 1.1.1.267
   H(+) + NADPH + 1-deoxy-D-xylulose 5-phosphate(2-) ⇌ 2-C-methyl-D-erythritol 4-phosphate(2-) + NADP(+)  (intracellular)
   Genes: CMM_2160
   KEGG R05688

3. CTP: 2-C-Methyl-D-erythritol 4-phosphate cytidylyltransferase (MNXR3483_i), EC 2.7.7.60
   H(+) + diphosphate(3-) + 4-CDP-2-C-methyl-D-erythritol(2-) ⇌ H(+) + 2-C-methyl-D-erythritol 4-phosphate(2-) + CTP(3-)  (intracellular)
   Genes: CMM_2489
   KEGG R05633

4. dimethyallyl diphosphate:NADP+ oxidoreductase (MNXR57608_i), EC 1.17.1.2
   Dimethylallyl diphosphate + H2O + NADP(+) ⇌ H(+) + NADPH + 1-hydroxy-2-methyl-2-(E)-butenyl 4-diphosphate  (intracellular)
   Genes: CMM_2228
   KEGG R07219

5. (E)-4-hydroxy-3-methylbut-2-en-1-yl-diphosphate:oxidized ferredoxin oxidoreductase (hydrating) (MNXR57061_i), EC 1.17.7.1
   H(+) + 2-C-methyl-D-erythritol 2,4-cyclic diphosphate(2-) + 2 reduced ferredoxin ⇌ 2 oxidized ferredoxin + H2O + 1-hydroxy-2-methyl-2-(E)-butenyl 4-diphosphate  (intracellular)
   Genes: CMM_2156
   KEGG R08689

6. R08210 (MNXR55241_i), EC 1.17.1.2
   Dimethylallyl diphosphate + H2O + NAD(+) ⇌ H(+) + NADH(2-) + 1-hydroxy-2-methyl-2-(E)-butenyl 4-diphosphate  (intracellular)
   Genes: CMM_2228
   KEGG R08210

7. isopentenyl-diphosphate:NAD(P)+ oxidoreductase (MNXR57060_i), EC 1.17.1.2
   H2O + NADP(+) + Isopentenyl diphosphate ⇌ H(+) + NADPH + 1-hydroxy-2-methyl-2-(E)-butenyl 4-diphosphate  (intracellular)
   Genes: CMM_2228
   KEGG R05884

8. isopentenyl-diphosphate:NAD+ oxidoreductase (MNXR55660_i), EC 1.17.1.2
   H2O + NAD(+) + Isopentenyl diphosphate ⇌ H(+) + NADH(2-) + 1-hydroxy-2-methyl-2-(E)-butenyl 4-diphosphate  (intracellular)
   Genes: CMM_2228
   KEGG R08209

9. ATP:4-(Cytidine 5'-diphospho)-2-C-methyl-D-erythritol 2-phosphotransferase (MNXR1102_i), EC 2.7.1.148
   H(+) + 4-CDP-2-C-methyl-D-erythritol 2-phosphate + ADP ⇌ 4-CDP-2-C-methyl-D-erythritol(2-) + ATP  (intracellular)
   Genes: CMM_2367
   KEGG R05634

10. 2-Phospho-4-(cytidine 5'-diphospho)-2-C-methyl-D-erythritol CMP-lyase (cyclizing) (MNXR3474_i), EC 4.6.1.12
   4-CDP-2-C-methyl-D-erythritol 2-phosphate ⇌ 2-C-methyl-D-erythritol 2,4-cyclic diphosphate(2-) + CMP  (intracellular)
   Genes: CMM_2489
   KEGG R05637

11. Isopentenyl-diphosphate delta3-delta2-isomerase (MNXR55657_i), EC 5.3.3.2
   Dimethylallyl diphosphate ⇌ Isopentenyl diphosphate  (intracellular)
   Genes: CMM_2889
   KEGG R01123

12. GPPSYN-RXN (MNXR55238_i), EC 2.5.1.1, 2.5.1.10, 2.5.1.29
   Dimethylallyl diphosphate + Isopentenyl diphosphate ⇌ Geranyl diphosphate + diphosphate(3-)  (intracellular)
   Genes: CMM_1870 or CMM_2888
   KEGG R01658

13. Z-farnesyl diphosphate synthase (MNXR57259_i), EC 2.5.1.68
   3 H(+) + Geranyl diphosphate + Isopentenyl diphosphate ⇌ diphosphate(3-) + (2Z,6E)-Farnesyl diphosphate  (intracellular)
   Genes: CMM_2236
   KEGG R08528

14. Geranyl-diphosphate:isopentenyl-diphosphate geranyltrans-transferase (MNXR55607_i), EC 2.5.1.1, 2.5.1.10, 2.5.1.29
   Geranyl diphosphate + Isopentenyl diphosphate ⇌ diphosphate(3-) + Farnesyl diphosphate  (intracellular)
   Genes: CMM_1870 or CMM_2888
   KEGG R02003

15. (2E,6E)-farnesyl-diphosphate:isopentenyl-diphosphate cistransferase (adding 8 isopentenyl units) (MNXR55990_i), EC 2.5.1.31
   Farnesyl diphosphate + 8 Isopentenyl diphosphate ⇌ 8 diphosphate(3-) + Undecaprenyl diphosphate  (intracellular)
   Genes: CMM_1579
   KEGG R06447

16. trans,trans-Farnesyl-diphosphate:isopentenyl-diphosphate farnesyltranstransferase (MNXR55435_i), EC 2.5.1.29
   Farnesyl diphosphate + Isopentenyl diphosphate ⇌ diphosphate(3-) + Geranylgeranyl diphosphate  (intracellular)
   Genes: CMM_1870 or CMM_2888
   KEGG R02061

17. (2E,6E)-farnesyl-diphosphate:isopentenyl-diphosphate farnesyltranstransferase (adding 4 isopentenyl units) (MNXR57009_i), EC 2.5.1.30
   Farnesyl diphosphate + 4 Isopentenyl diphosphate ⇌ 4 diphosphate(3-) + all-trans-Heptaprenyl diphosphate  (intracellular)
   Genes: CMM_2807
   KEGG R09247

Genes: CMM_1660, CMM_2160, CMM_2489, CMM_2367, CMM_2156, CMM_2228, CMM_2889, CMM_1870, CMM_2888, CMM_2236, CMM_1579, CMM_2807